Pathway: Biosynthesis of unsaturated fatty acids - Aurantimicrobium sp. INA4
KEGG pathway aut01040
Organism: Aurantimicrobium sp. INA4 (Prokaryotes > Bacteria > Actinomycetota > Aurantimicrobium)
Genes are placed on KEGG's reference pathway by orthology. The organism may not use every step.
Only part of this genome's gene assignments is listed here.
Class: Metabolism > Lipid metabolism

## Reactions
  (6Z,9Z,12Z,15Z,18Z,21Z)-Tetracosahexaenoyl-CoA => (2E,6Z,9Z,12Z,15Z,18Z,21Z)-Tetracosaheptaenoyl-CoA. (6Z,9Z,12Z,15Z,18Z,21Z)-Tetracosahexaenoyl-CoA + Oxygen <=> (2E,6Z,9Z,12Z,15Z,18Z,21Z)-Tetracosaheptaenoyl-CoA + Hydrogen peroxide (R07934, EC 1.3.3.6). Catalysed by acyl-CoA oxidase: AINA4_00910.
  (6Z,9Z,12Z,15Z,18Z)-Tetracosapentaenoyl-CoA => (2E,6Z,9Z,12Z,15Z,18Z)-Tetracosahexaenoyl-CoA. (6Z,9Z,12Z,15Z,18Z)-Tetracosapentaenoyl-CoA + Oxygen <=> (2E,6Z,9Z,12Z,15Z,18Z)-Tetracosahexaenoyl-CoA + Hydrogen peroxide (R07950, EC 1.3.3.6). Catalysed by acyl-CoA oxidase: AINA4_00910.
